One subsystem of sboModelWorkspacePreProteins (franciscozorrilla/Chalmers-iGEM2018), a genome-scale metabolic model of an organism or community that the file does not name: 572 reactions and 43 genes (part 3 of 5).

228. MLCL (2-18:1, 3-16:0, 4-16:1):PC (1-18:1, 2-16:1) acyltransferase, mitochondrial membrane, EC 2.3.1.23
   monolysocardiolipin (2-18:1, 3-16:0, 4-16:1) + phosphatidylcholine (1-18:1, 2-16:1) ⇌ cardiolipin (1-16:1, 2-18:1, 3-16:0, 4-16:1) + 1-acylglycerophosphocholine (18:1)  (mitochondrial membrane)
   Genes: KQC40735.1
   Note: Reaction included by getModelFromHomology

229. MLCL (2-18:1, 3-16:0, 4-16:1):PC (1-16:0, 2-16:1) acyltransferase, mitochondrial membrane, EC 2.3.1.23
   monolysocardiolipin (2-18:1, 3-16:0, 4-16:1) + phosphatidylcholine (1-16:0, 2-16:1) ⇌ cardiolipin (1-16:1, 2-18:1, 3-16:0, 4-16:1) + 1-acylglycerophosphocholine (16:0)  (mitochondrial membrane)
   Genes: KQC40735.1
   Note: Reaction included by getModelFromHomology

230. MLCL (2-18:1, 3-16:0, 4-16:1):PC (1-18:0, 2-16:1) acyltransferase, mitochondrial membrane, EC 2.3.1.23
   monolysocardiolipin (2-18:1, 3-16:0, 4-16:1) + phosphatidylcholine (1-18:0, 2-16:1) ⇌ cardiolipin (1-16:1, 2-18:1, 3-16:0, 4-16:1) + 1-acylglycerophosphocholine (18:0)  (mitochondrial membrane)
   Genes: KQC40735.1
   Note: Reaction included by getModelFromHomology

231. MLCL (2-18:1, 3-16:0, 4-16:1):PC (1-18:0, 2-18:1) acyltransferase, mitochondrial membrane, EC 2.3.1.23
   monolysocardiolipin (2-18:1, 3-16:0, 4-16:1) + phosphatidylcholine (1-18:0, 2-18:1) ⇌ 1-acylglycerophosphocholine (18:0) + cardiolipin (1-18:1, 2-18:1, 3-16:0, 4-16:1)  (mitochondrial membrane)
   Genes: KQC40735.1
   Note: Reaction included by getModelFromHomology

232. MLCL (2-18:1, 3-16:1, 4-16:1):PC (1-18:0, 2-18:1) acyltransferase, mitochondrial membrane, EC 2.3.1.23
   monolysocardiolipin (2-18:1, 3-16:1, 4-16:1) + phosphatidylcholine (1-18:0, 2-18:1) ⇌ 1-acylglycerophosphocholine (18:0) + cardiolipin (1-18:1, 2-18:1, 3-16:1, 4-16:1)  (mitochondrial membrane)
   Genes: KQC40735.1
   Note: Reaction included by getModelFromHomology

233. MLCL (2-18:1, 3-18:0, 4-16:1):PC (1-18:0, 2-16:1) acyltransferase, mitochondrial membrane, EC 2.3.1.23
   monolysocardiolipin (2-18:1, 3-18:0, 4-16:1) + phosphatidylcholine (1-18:0, 2-16:1) ⇌ cardiolipin (1-16:1, 2-18:1, 3-18:0, 4-16:1) + 1-acylglycerophosphocholine (18:0)  (mitochondrial membrane)
   Genes: KQC40735.1
   Note: Reaction included by getModelFromHomology

234. CL (1-16:1, 2-18:1, 3-18:0, 4-16:1) phospholipase (3-position), mitochondrial membrane, EC 3.5.1.-
   H2O + cardiolipin (1-16:1, 2-18:1, 3-18:0, 4-16:1) → H+ + stearate + monolysocardiolipin (1-16:1, 2-18:1, 4-16:1)  (mitochondrial membrane)
   Genes: KQC43780.1
   Note: Reaction included by getModelFromHomology

235. MLCL (1-16:1, 2-18:1, 4-16:1):PC (1-16:0, 2-18:1) acyltransferase, mitochondrial membrane, EC 2.3.1.23
   monolysocardiolipin (1-16:1, 2-18:1, 4-16:1) + phosphatidylcholine (1-16:0, 2-18:1) ⇌ cardiolipin (1-16:1, 2-18:1, 3-18:1, 4-16:1) + 1-acylglycerophosphocholine (16:0)  (mitochondrial membrane)
   Genes: KQC40735.1
   Note: Reaction included by getModelFromHomology

236. MLCL (2-18:1, 3-18:1, 4-16:1):PC (1-16:0, 2-16:1) acyltransferase, mitochondrial membrane, EC 2.3.1.23
   monolysocardiolipin (2-18:1, 3-18:1, 4-16:1) + phosphatidylcholine (1-16:0, 2-16:1) ⇌ cardiolipin (1-16:1, 2-18:1, 3-18:1, 4-16:1) + 1-acylglycerophosphocholine (16:0)  (mitochondrial membrane)
   Genes: KQC40735.1
   Note: Reaction included by getModelFromHomology

237. MLCL (2-18:1, 3-18:1, 4-16:1):PC (1-16:1, 2-16:1) acyltransferase, mitochondrial membrane, EC 2.3.1.23
   monolysocardiolipin (2-18:1, 3-18:1, 4-16:1) + phosphatidylcholine (1-16:1, 2-16:1) ⇌ cardiolipin (1-16:1, 2-18:1, 3-18:1, 4-16:1) + 1-acylglycerophosphocholine (16:1)  (mitochondrial membrane)
   Genes: KQC40735.1
   Note: Reaction included by getModelFromHomology

238. MLCL (2-18:1, 3-18:1, 4-16:1):PC (1-18:0, 2-16:1) acyltransferase, mitochondrial membrane, EC 2.3.1.23
   monolysocardiolipin (2-18:1, 3-18:1, 4-16:1) + phosphatidylcholine (1-18:0, 2-16:1) ⇌ cardiolipin (1-16:1, 2-18:1, 3-18:1, 4-16:1) + 1-acylglycerophosphocholine (18:0)  (mitochondrial membrane)
   Genes: KQC40735.1
   Note: Reaction included by getModelFromHomology

239. MLCL (2-18:1, 3-18:1, 4-16:1):PC (1-18:1, 2-16:1) acyltransferase, mitochondrial membrane, EC 2.3.1.23
   monolysocardiolipin (2-18:1, 3-18:1, 4-16:1) + phosphatidylcholine (1-18:1, 2-16:1) ⇌ cardiolipin (1-16:1, 2-18:1, 3-18:1, 4-16:1) + 1-acylglycerophosphocholine (18:1)  (mitochondrial membrane)
   Genes: KQC40735.1
   Note: Reaction included by getModelFromHomology

240. MLCL (1-16:1, 2-18:1, 4-16:1):PC (1-16:1, 2-18:1) acyltransferase, mitochondrial membrane, EC 2.3.1.23
   monolysocardiolipin (1-16:1, 2-18:1, 4-16:1) + phosphatidylcholine (1-16:1, 2-18:1) ⇌ cardiolipin (1-16:1, 2-18:1, 3-18:1, 4-16:1) + 1-acylglycerophosphocholine (16:1)  (mitochondrial membrane)
   Genes: KQC40735.1
   Note: Reaction included by getModelFromHomology

241. MLCL (1-16:1, 2-18:1, 4-16:1):PC (1-18:0, 2-18:1) acyltransferase, mitochondrial membrane, EC 2.3.1.23
   monolysocardiolipin (1-16:1, 2-18:1, 4-16:1) + phosphatidylcholine (1-18:0, 2-18:1) ⇌ cardiolipin (1-16:1, 2-18:1, 3-18:1, 4-16:1) + 1-acylglycerophosphocholine (18:0)  (mitochondrial membrane)
   Genes: KQC40735.1
   Note: Reaction included by getModelFromHomology

242. MLCL (1-16:1, 2-18:1, 4-16:1):PC (1-18:1, 2-18:1) acyltransferase, mitochondrial membrane, EC 2.3.1.23
   monolysocardiolipin (1-16:1, 2-18:1, 4-16:1) + phosphatidylcholine (1-18:1, 2-18:1) ⇌ cardiolipin (1-16:1, 2-18:1, 3-18:1, 4-16:1) + 1-acylglycerophosphocholine (18:1)  (mitochondrial membrane)
   Genes: KQC40735.1
   Note: Reaction included by getModelFromHomology

243. MLCL (2-18:1, 3-16:0, 4-16:1):PC (1-18:1, 2-18:1) acyltransferase, mitochondrial membrane, EC 2.3.1.23
   monolysocardiolipin (2-18:1, 3-16:0, 4-16:1) + phosphatidylcholine (1-18:1, 2-18:1) ⇌ 1-acylglycerophosphocholine (18:1) + cardiolipin (1-18:1, 2-18:1, 3-16:0, 4-16:1)  (mitochondrial membrane)
   Genes: KQC40735.1
   Note: Reaction included by getModelFromHomology

244. MLCL (2-18:1, 3-16:1, 4-16:1):PC (1-18:1, 2-18:1) acyltransferase, mitochondrial membrane, EC 2.3.1.23
   monolysocardiolipin (2-18:1, 3-16:1, 4-16:1) + phosphatidylcholine (1-18:1, 2-18:1) ⇌ 1-acylglycerophosphocholine (18:1) + cardiolipin (1-18:1, 2-18:1, 3-16:1, 4-16:1)  (mitochondrial membrane)
   Genes: KQC40735.1
   Note: Reaction included by getModelFromHomology

245. MLCL (2-18:1, 3-18:0, 4-16:1):PC (1-18:1, 2-16:1) acyltransferase, mitochondrial membrane, EC 2.3.1.23
   monolysocardiolipin (2-18:1, 3-18:0, 4-16:1) + phosphatidylcholine (1-18:1, 2-16:1) ⇌ cardiolipin (1-16:1, 2-18:1, 3-18:0, 4-16:1) + 1-acylglycerophosphocholine (18:1)  (mitochondrial membrane)
   Genes: KQC40735.1
   Note: Reaction included by getModelFromHomology

246. MLCL (2-18:1, 3-18:0, 4-16:1):PC (1-16:0, 2-16:1) acyltransferase, mitochondrial membrane, EC 2.3.1.23
   monolysocardiolipin (2-18:1, 3-18:0, 4-16:1) + phosphatidylcholine (1-16:0, 2-16:1) ⇌ cardiolipin (1-16:1, 2-18:1, 3-18:0, 4-16:1) + 1-acylglycerophosphocholine (16:0)  (mitochondrial membrane)
   Genes: KQC40735.1
   Note: Reaction included by getModelFromHomology

247. MLCL (2-18:1, 3-18:0, 4-16:1):PC (1-16:1, 2-16:1) acyltransferase, mitochondrial membrane, EC 2.3.1.23
   monolysocardiolipin (2-18:1, 3-18:0, 4-16:1) + phosphatidylcholine (1-16:1, 2-16:1) ⇌ cardiolipin (1-16:1, 2-18:1, 3-18:0, 4-16:1) + 1-acylglycerophosphocholine (16:1)  (mitochondrial membrane)
   Genes: KQC40735.1
   Note: Reaction included by getModelFromHomology

248. MLCL (2-18:1, 3-16:0, 4-16:1):PC (1-16:1, 2-18:1) acyltransferase, mitochondrial membrane, EC 2.3.1.23
   monolysocardiolipin (2-18:1, 3-16:0, 4-16:1) + phosphatidylcholine (1-16:1, 2-18:1) ⇌ 1-acylglycerophosphocholine (16:1) + cardiolipin (1-18:1, 2-18:1, 3-16:0, 4-16:1)  (mitochondrial membrane)
   Genes: KQC40735.1
   Note: Reaction included by getModelFromHomology

249. MLCL (2-18:1, 3-16:1, 4-16:1):PC (1-16:1, 2-18:1) acyltransferase, mitochondrial membrane, EC 2.3.1.23
   monolysocardiolipin (2-18:1, 3-16:1, 4-16:1) + phosphatidylcholine (1-16:1, 2-18:1) ⇌ 1-acylglycerophosphocholine (16:1) + cardiolipin (1-18:1, 2-18:1, 3-16:1, 4-16:1)  (mitochondrial membrane)
   Genes: KQC40735.1
   Note: Reaction included by getModelFromHomology

250. MLCL (2-18:1, 3-18:0, 4-16:1):PC (1-16:1, 2-18:1) acyltransferase, mitochondrial membrane, EC 2.3.1.23
   monolysocardiolipin (2-18:1, 3-18:0, 4-16:1) + phosphatidylcholine (1-16:1, 2-18:1) ⇌ 1-acylglycerophosphocholine (16:1) + cardiolipin (1-18:1, 2-18:1, 3-18:0, 4-16:1)  (mitochondrial membrane)
   Genes: KQC40735.1
   Note: Reaction included by getModelFromHomology

251. MLCL (2-18:1, 3-18:1, 4-16:1):PC (1-16:1, 2-18:1) acyltransferase, mitochondrial membrane, EC 2.3.1.23
   monolysocardiolipin (2-18:1, 3-18:1, 4-16:1) + phosphatidylcholine (1-16:1, 2-18:1) ⇌ 1-acylglycerophosphocholine (16:1) + cardiolipin (1-18:1, 2-18:1, 3-18:1, 4-16:1)  (mitochondrial membrane)
   Genes: KQC40735.1
   Note: Reaction included by getModelFromHomology

252. MLCL (2-18:1, 3-16:0, 4-18:1):PC (1-16:1, 2-16:1) acyltransferase, mitochondrial membrane, EC 2.3.1.23
   monolysocardiolipin (2-18:1, 3-16:0, 4-18:1) + phosphatidylcholine (1-16:1, 2-16:1) ⇌ cardiolipin (1-16:1, 2-18:1, 3-16:0, 4-18:1) + 1-acylglycerophosphocholine (16:1)  (mitochondrial membrane)
   Genes: KQC40735.1
   Note: Reaction included by getModelFromHomology

253. CL (1-16:1, 2-18:1, 3-16:0, 4-18:1) phospholipase (3-position), mitochondrial membrane, EC 3.5.1.-
   H2O + cardiolipin (1-16:1, 2-18:1, 3-16:0, 4-18:1) → H+ + palmitate + monolysocardiolipin (1-16:1, 2-18:1, 4-18:1)  (mitochondrial membrane)
   Genes: KQC43780.1
   Note: Reaction included by getModelFromHomology

254. MLCL (1-16:1, 2-18:1, 4-18:1):PC (1-16:0, 2-16:1) acyltransferase, mitochondrial membrane, EC 2.3.1.23
   monolysocardiolipin (1-16:1, 2-18:1, 4-18:1) + phosphatidylcholine (1-16:0, 2-16:1) ⇌ cardiolipin (1-16:1, 2-18:1, 3-16:1, 4-18:1) + 1-acylglycerophosphocholine (16:0)  (mitochondrial membrane)
   Genes: KQC40735.1
   Note: Reaction included by getModelFromHomology

255. MLCL (2-18:1, 3-16:1, 4-18:1):PC (1-16:0, 2-16:1) acyltransferase, mitochondrial membrane, EC 2.3.1.23
   monolysocardiolipin (2-18:1, 3-16:1, 4-18:1) + phosphatidylcholine (1-16:0, 2-16:1) ⇌ cardiolipin (1-16:1, 2-18:1, 3-16:1, 4-18:1) + 1-acylglycerophosphocholine (16:0)  (mitochondrial membrane)
   Genes: KQC40735.1
   Note: Reaction included by getModelFromHomology

256. MLCL (2-18:1, 3-16:1, 4-18:1):PC (1-16:1, 2-16:1) acyltransferase, mitochondrial membrane, EC 2.3.1.23
   monolysocardiolipin (2-18:1, 3-16:1, 4-18:1) + phosphatidylcholine (1-16:1, 2-16:1) ⇌ cardiolipin (1-16:1, 2-18:1, 3-16:1, 4-18:1) + 1-acylglycerophosphocholine (16:1)  (mitochondrial membrane)
   Genes: KQC40735.1
   Note: Reaction included by getModelFromHomology

257. MLCL (2-18:1, 3-16:1, 4-18:1):PC (1-18:0, 2-16:1) acyltransferase, mitochondrial membrane, EC 2.3.1.23
   monolysocardiolipin (2-18:1, 3-16:1, 4-18:1) + phosphatidylcholine (1-18:0, 2-16:1) ⇌ cardiolipin (1-16:1, 2-18:1, 3-16:1, 4-18:1) + 1-acylglycerophosphocholine (18:0)  (mitochondrial membrane)
   Genes: KQC40735.1
   Note: Reaction included by getModelFromHomology

258. MLCL (2-18:1, 3-16:1, 4-18:1):PC (1-18:1, 2-16:1) acyltransferase, mitochondrial membrane, EC 2.3.1.23
   monolysocardiolipin (2-18:1, 3-16:1, 4-18:1) + phosphatidylcholine (1-18:1, 2-16:1) ⇌ cardiolipin (1-16:1, 2-18:1, 3-16:1, 4-18:1) + 1-acylglycerophosphocholine (18:1)  (mitochondrial membrane)
   Genes: KQC40735.1
   Note: Reaction included by getModelFromHomology

259. MLCL (1-16:1, 2-18:1, 4-18:1):PC (1-16:1, 2-16:1) acyltransferase, mitochondrial membrane, EC 2.3.1.23
   monolysocardiolipin (1-16:1, 2-18:1, 4-18:1) + phosphatidylcholine (1-16:1, 2-16:1) ⇌ cardiolipin (1-16:1, 2-18:1, 3-16:1, 4-18:1) + 1-acylglycerophosphocholine (16:1)  (mitochondrial membrane)
   Genes: KQC40735.1
   Note: Reaction included by getModelFromHomology

260. MLCL (1-16:1, 2-18:1, 4-18:1):PC (1-18:0, 2-16:1) acyltransferase, mitochondrial membrane, EC 2.3.1.23
   monolysocardiolipin (1-16:1, 2-18:1, 4-18:1) + phosphatidylcholine (1-18:0, 2-16:1) ⇌ cardiolipin (1-16:1, 2-18:1, 3-16:1, 4-18:1) + 1-acylglycerophosphocholine (18:0)  (mitochondrial membrane)
   Genes: KQC40735.1
   Note: Reaction included by getModelFromHomology

261. MLCL (1-16:1, 2-18:1, 4-18:1):PC (1-18:1, 2-16:1) acyltransferase, mitochondrial membrane, EC 2.3.1.23
   monolysocardiolipin (1-16:1, 2-18:1, 4-18:1) + phosphatidylcholine (1-18:1, 2-16:1) ⇌ cardiolipin (1-16:1, 2-18:1, 3-16:1, 4-18:1) + 1-acylglycerophosphocholine (18:1)  (mitochondrial membrane)
   Genes: KQC40735.1
   Note: Reaction included by getModelFromHomology

262. MLCL (2-18:1, 3-18:0, 4-16:1):PC (1-18:1, 2-18:1) acyltransferase, mitochondrial membrane, EC 2.3.1.23
   monolysocardiolipin (2-18:1, 3-18:0, 4-16:1) + phosphatidylcholine (1-18:1, 2-18:1) ⇌ 1-acylglycerophosphocholine (18:1) + cardiolipin (1-18:1, 2-18:1, 3-18:0, 4-16:1)  (mitochondrial membrane)
   Genes: KQC40735.1
   Note: Reaction included by getModelFromHomology

263. MLCL (2-18:1, 3-18:1, 4-16:1):PC (1-18:1, 2-18:1) acyltransferase, mitochondrial membrane, EC 2.3.1.23
   monolysocardiolipin (2-18:1, 3-18:1, 4-16:1) + phosphatidylcholine (1-18:1, 2-18:1) ⇌ 1-acylglycerophosphocholine (18:1) + cardiolipin (1-18:1, 2-18:1, 3-18:1, 4-16:1)  (mitochondrial membrane)
   Genes: KQC40735.1
   Note: Reaction included by getModelFromHomology

264. MLCL (2-18:1, 3-16:0, 4-18:1):PC (1-18:1, 2-16:1) acyltransferase, mitochondrial membrane, EC 2.3.1.23
   monolysocardiolipin (2-18:1, 3-16:0, 4-18:1) + phosphatidylcholine (1-18:1, 2-16:1) ⇌ cardiolipin (1-16:1, 2-18:1, 3-16:0, 4-18:1) + 1-acylglycerophosphocholine (18:1)  (mitochondrial membrane)
   Genes: KQC40735.1
   Note: Reaction included by getModelFromHomology

265. MLCL (2-18:1, 3-16:0, 4-18:1):PC (1-16:0, 2-16:1) acyltransferase, mitochondrial membrane, EC 2.3.1.23
   monolysocardiolipin (2-18:1, 3-16:0, 4-18:1) + phosphatidylcholine (1-16:0, 2-16:1) ⇌ cardiolipin (1-16:1, 2-18:1, 3-16:0, 4-18:1) + 1-acylglycerophosphocholine (16:0)  (mitochondrial membrane)
   Genes: KQC40735.1
   Note: Reaction included by getModelFromHomology

266. MLCL (2-18:1, 3-16:0, 4-18:1):PC (1-18:0, 2-16:1) acyltransferase, mitochondrial membrane, EC 2.3.1.23
   monolysocardiolipin (2-18:1, 3-16:0, 4-18:1) + phosphatidylcholine (1-18:0, 2-16:1) ⇌ cardiolipin (1-16:1, 2-18:1, 3-16:0, 4-18:1) + 1-acylglycerophosphocholine (18:0)  (mitochondrial membrane)
   Genes: KQC40735.1
   Note: Reaction included by getModelFromHomology

267. MLCL (2-18:1, 3-18:0, 4-16:1):PC (1-18:0, 2-18:1) acyltransferase, mitochondrial membrane, EC 2.3.1.23
   monolysocardiolipin (2-18:1, 3-18:0, 4-16:1) + phosphatidylcholine (1-18:0, 2-18:1) ⇌ 1-acylglycerophosphocholine (18:0) + cardiolipin (1-18:1, 2-18:1, 3-18:0, 4-16:1)  (mitochondrial membrane)
   Genes: KQC40735.1
   Note: Reaction included by getModelFromHomology

268. MLCL (2-18:1, 3-18:1, 4-16:1):PC (1-18:0, 2-18:1) acyltransferase, mitochondrial membrane, EC 2.3.1.23
   monolysocardiolipin (2-18:1, 3-18:1, 4-16:1) + phosphatidylcholine (1-18:0, 2-18:1) ⇌ 1-acylglycerophosphocholine (18:0) + cardiolipin (1-18:1, 2-18:1, 3-18:1, 4-16:1)  (mitochondrial membrane)
   Genes: KQC40735.1
   Note: Reaction included by getModelFromHomology

269. MLCL (2-18:1, 3-16:0, 4-18:1):PC (1-18:0, 2-18:1) acyltransferase, mitochondrial membrane, EC 2.3.1.23
   monolysocardiolipin (2-18:1, 3-16:0, 4-18:1) + phosphatidylcholine (1-18:0, 2-18:1) ⇌ 1-acylglycerophosphocholine (18:0) + cardiolipin (1-18:1, 2-18:1, 3-16:0, 4-18:1)  (mitochondrial membrane)
   Genes: KQC40735.1
   Note: Reaction included by getModelFromHomology

270. MLCL (2-18:1, 3-16:1, 4-18:1):PC (1-18:0, 2-18:1) acyltransferase, mitochondrial membrane, EC 2.3.1.23
   monolysocardiolipin (2-18:1, 3-16:1, 4-18:1) + phosphatidylcholine (1-18:0, 2-18:1) ⇌ 1-acylglycerophosphocholine (18:0) + cardiolipin (1-18:1, 2-18:1, 3-16:1, 4-18:1)  (mitochondrial membrane)
   Genes: KQC40735.1
   Note: Reaction included by getModelFromHomology

271. MLCL (1-16:0, 2-16:1, 4-16:1):PC (1-18:0, 2-16:1) acyltransferase, mitochondrial membrane, EC 2.3.1.23
   monolysocardiolipin (1-16:0, 2-16:1, 4-16:1) + phosphatidylcholine (1-18:0, 2-16:1) ⇌ cardiolipin (1-16:0, 2-16:1, 3-16:1, 4-16:1) + 1-acylglycerophosphocholine (18:0)  (mitochondrial membrane)
   Genes: KQC40735.1
   Note: Reaction included by getModelFromHomology

272. CL (1-16:0, 2-16:1, 3-16:1, 4-16:1) phospholipase (1-position), mitochondrial membrane, EC 3.5.1.-
   H2O + cardiolipin (1-16:0, 2-16:1, 3-16:1, 4-16:1) → H+ + palmitate + monolysocardiolipin (2-16:1, 3-16:1, 4-16:1)  (mitochondrial membrane)
   Genes: KQC43780.1
   Note: Reaction included by getModelFromHomology

273. MLCL (1-16:0, 2-16:1, 4-16:1):PC (1-16:0, 2-16:1) acyltransferase, mitochondrial membrane, EC 2.3.1.23
   monolysocardiolipin (1-16:0, 2-16:1, 4-16:1) + phosphatidylcholine (1-16:0, 2-16:1) ⇌ cardiolipin (1-16:0, 2-16:1, 3-16:1, 4-16:1) + 1-acylglycerophosphocholine (16:0)  (mitochondrial membrane)
   Genes: KQC40735.1
   Note: Reaction included by getModelFromHomology

274. MLCL (1-16:0, 2-16:1, 4-16:1):PC (1-16:1, 2-16:1) acyltransferase, mitochondrial membrane, EC 2.3.1.23
   monolysocardiolipin (1-16:0, 2-16:1, 4-16:1) + phosphatidylcholine (1-16:1, 2-16:1) ⇌ cardiolipin (1-16:0, 2-16:1, 3-16:1, 4-16:1) + 1-acylglycerophosphocholine (16:1)  (mitochondrial membrane)
   Genes: KQC40735.1
   Note: Reaction included by getModelFromHomology

275. MLCL (1-16:0, 2-16:1, 4-16:1):PC (1-18:1, 2-16:1) acyltransferase, mitochondrial membrane, EC 2.3.1.23
   monolysocardiolipin (1-16:0, 2-16:1, 4-16:1) + phosphatidylcholine (1-18:1, 2-16:1) ⇌ cardiolipin (1-16:0, 2-16:1, 3-16:1, 4-16:1) + 1-acylglycerophosphocholine (18:1)  (mitochondrial membrane)
   Genes: KQC40735.1
   Note: Reaction included by getModelFromHomology

276. MLCL (2-18:1, 3-16:0, 4-18:1):PC (1-18:1, 2-18:1) acyltransferase, mitochondrial membrane, EC 2.3.1.23
   monolysocardiolipin (2-18:1, 3-16:0, 4-18:1) + phosphatidylcholine (1-18:1, 2-18:1) ⇌ 1-acylglycerophosphocholine (18:1) + cardiolipin (1-18:1, 2-18:1, 3-16:0, 4-18:1)  (mitochondrial membrane)
   Genes: KQC40735.1
   Note: Reaction included by getModelFromHomology

277. MLCL (2-18:1, 3-16:1, 4-18:1):PC (1-18:1, 2-18:1) acyltransferase, mitochondrial membrane, EC 2.3.1.23
   monolysocardiolipin (2-18:1, 3-16:1, 4-18:1) + phosphatidylcholine (1-18:1, 2-18:1) ⇌ 1-acylglycerophosphocholine (18:1) + cardiolipin (1-18:1, 2-18:1, 3-16:1, 4-18:1)  (mitochondrial membrane)
   Genes: KQC40735.1
   Note: Reaction included by getModelFromHomology

278. MLCL (1-16:0, 2-16:1, 4-16:1):PC (1-18:1, 2-18:1) acyltransferase, mitochondrial membrane, EC 2.3.1.23
   monolysocardiolipin (1-16:0, 2-16:1, 4-16:1) + phosphatidylcholine (1-18:1, 2-18:1) ⇌ cardiolipin (1-16:0, 2-16:1, 3-18:1, 4-16:1) + 1-acylglycerophosphocholine (18:1)  (mitochondrial membrane)
   Genes: KQC40735.1
   Note: Reaction included by getModelFromHomology

279. CL (1-16:0, 2-16:1, 3-18:1, 4-16:1) phospholipase (1-position), mitochondrial membrane, EC 3.5.1.-
   H2O + cardiolipin (1-16:0, 2-16:1, 3-18:1, 4-16:1) → H+ + palmitate + monolysocardiolipin (2-16:1, 3-18:1, 4-16:1)  (mitochondrial membrane)
   Genes: KQC43780.1
   Note: Reaction included by getModelFromHomology

280. MLCL (1-16:0, 2-16:1, 4-16:1):PC (1-16:0, 2-18:1) acyltransferase, mitochondrial membrane, EC 2.3.1.23
   monolysocardiolipin (1-16:0, 2-16:1, 4-16:1) + phosphatidylcholine (1-16:0, 2-18:1) ⇌ cardiolipin (1-16:0, 2-16:1, 3-18:1, 4-16:1) + 1-acylglycerophosphocholine (16:0)  (mitochondrial membrane)
   Genes: KQC40735.1
   Note: Reaction included by getModelFromHomology

281. MLCL (1-16:0, 2-16:1, 4-16:1):PC (1-16:1, 2-18:1) acyltransferase, mitochondrial membrane, EC 2.3.1.23
   monolysocardiolipin (1-16:0, 2-16:1, 4-16:1) + phosphatidylcholine (1-16:1, 2-18:1) ⇌ cardiolipin (1-16:0, 2-16:1, 3-18:1, 4-16:1) + 1-acylglycerophosphocholine (16:1)  (mitochondrial membrane)
   Genes: KQC40735.1
   Note: Reaction included by getModelFromHomology

282. MLCL (1-16:0, 2-16:1, 4-16:1):PC (1-18:0, 2-18:1) acyltransferase, mitochondrial membrane, EC 2.3.1.23
   monolysocardiolipin (1-16:0, 2-16:1, 4-16:1) + phosphatidylcholine (1-18:0, 2-18:1) ⇌ cardiolipin (1-16:0, 2-16:1, 3-18:1, 4-16:1) + 1-acylglycerophosphocholine (18:0)  (mitochondrial membrane)
   Genes: KQC40735.1
   Note: Reaction included by getModelFromHomology

283. MLCL (1-16:0, 2-16:1, 4-18:1):PC (1-18:0, 2-16:1) acyltransferase, mitochondrial membrane, EC 2.3.1.23
   monolysocardiolipin (1-16:0, 2-16:1, 4-18:1) + phosphatidylcholine (1-18:0, 2-16:1) ⇌ cardiolipin (1-16:0, 2-16:1, 3-16:1, 4-18:1) + 1-acylglycerophosphocholine (18:0)  (mitochondrial membrane)
   Genes: KQC40735.1
   Note: Reaction included by getModelFromHomology

284. CL (1-16:0, 2-16:1, 3-16:1, 4-18:1) phospholipase (1-position), mitochondrial membrane, EC 3.5.1.-
   H2O + cardiolipin (1-16:0, 2-16:1, 3-16:1, 4-18:1) → H+ + palmitate + monolysocardiolipin (2-16:1, 3-16:1, 4-18:1)  (mitochondrial membrane)
   Genes: KQC43780.1
   Note: Reaction included by getModelFromHomology

285. MLCL (1-16:0, 2-16:1, 4-18:1):PC (1-16:0, 2-16:1) acyltransferase, mitochondrial membrane, EC 2.3.1.23
   monolysocardiolipin (1-16:0, 2-16:1, 4-18:1) + phosphatidylcholine (1-16:0, 2-16:1) ⇌ cardiolipin (1-16:0, 2-16:1, 3-16:1, 4-18:1) + 1-acylglycerophosphocholine (16:0)  (mitochondrial membrane)
   Genes: KQC40735.1
   Note: Reaction included by getModelFromHomology

286. MLCL (1-16:0, 2-16:1, 4-18:1):PC (1-16:1, 2-16:1) acyltransferase, mitochondrial membrane, EC 2.3.1.23
   monolysocardiolipin (1-16:0, 2-16:1, 4-18:1) + phosphatidylcholine (1-16:1, 2-16:1) ⇌ cardiolipin (1-16:0, 2-16:1, 3-16:1, 4-18:1) + 1-acylglycerophosphocholine (16:1)  (mitochondrial membrane)
   Genes: KQC40735.1
   Note: Reaction included by getModelFromHomology

287. MLCL (1-16:0, 2-16:1, 4-18:1):PC (1-18:1, 2-16:1) acyltransferase, mitochondrial membrane, EC 2.3.1.23
   monolysocardiolipin (1-16:0, 2-16:1, 4-18:1) + phosphatidylcholine (1-18:1, 2-16:1) ⇌ cardiolipin (1-16:0, 2-16:1, 3-16:1, 4-18:1) + 1-acylglycerophosphocholine (18:1)  (mitochondrial membrane)
   Genes: KQC40735.1
   Note: Reaction included by getModelFromHomology

288. MLCL (1-16:0, 2-16:1, 4-18:1):PC (1-18:1, 2-18:1) acyltransferase, mitochondrial membrane, EC 2.3.1.23
   monolysocardiolipin (1-16:0, 2-16:1, 4-18:1) + phosphatidylcholine (1-18:1, 2-18:1) ⇌ 1-acylglycerophosphocholine (18:1) + cardiolipin (1-16:0, 2-16:1, 3-18:1, 4-18:1)  (mitochondrial membrane)
   Genes: KQC40735.1
   Note: Reaction included by getModelFromHomology

289. MLCL (1-16:1, 2-16:1, 4-18:1):PC (1-18:1, 2-18:1) acyltransferase, mitochondrial membrane, EC 2.3.1.23
   monolysocardiolipin (1-16:1, 2-16:1, 4-18:1) + phosphatidylcholine (1-18:1, 2-18:1) ⇌ 1-acylglycerophosphocholine (18:1) + cardiolipin (1-16:1, 2-16:1, 3-18:1, 4-18:1)  (mitochondrial membrane)
   Genes: KQC40735.1
   Note: Reaction included by getModelFromHomology

290. MLCL (1-18:0, 2-16:1, 4-16:1):PC (1-18:1, 2-16:1) acyltransferase, mitochondrial membrane, EC 2.3.1.23
   monolysocardiolipin (1-18:0, 2-16:1, 4-16:1) + phosphatidylcholine (1-18:1, 2-16:1) ⇌ cardiolipin (1-18:0, 2-16:1, 3-16:1, 4-16:1) + 1-acylglycerophosphocholine (18:1)  (mitochondrial membrane)
   Genes: KQC40735.1
   Note: Reaction included by getModelFromHomology

291. CL (1-18:0, 2-16:1, 3-16:1, 4-16:1) phospholipase (1-position), mitochondrial membrane, EC 3.5.1.-
   H2O + cardiolipin (1-18:0, 2-16:1, 3-16:1, 4-16:1) → H+ + monolysocardiolipin (2-16:1, 3-16:1, 4-16:1) + stearate  (mitochondrial membrane)
   Genes: KQC43780.1
   Note: Reaction included by getModelFromHomology

292. MLCL (1-18:0, 2-16:1, 4-16:1):PC (1-16:0, 2-16:1) acyltransferase, mitochondrial membrane, EC 2.3.1.23
   monolysocardiolipin (1-18:0, 2-16:1, 4-16:1) + phosphatidylcholine (1-16:0, 2-16:1) ⇌ cardiolipin (1-18:0, 2-16:1, 3-16:1, 4-16:1) + 1-acylglycerophosphocholine (16:0)  (mitochondrial membrane)
   Genes: KQC40735.1
   Note: Reaction included by getModelFromHomology

293. MLCL (1-18:0, 2-16:1, 4-16:1):PC (1-16:1, 2-16:1) acyltransferase, mitochondrial membrane, EC 2.3.1.23
   monolysocardiolipin (1-18:0, 2-16:1, 4-16:1) + phosphatidylcholine (1-16:1, 2-16:1) ⇌ cardiolipin (1-18:0, 2-16:1, 3-16:1, 4-16:1) + 1-acylglycerophosphocholine (16:1)  (mitochondrial membrane)
   Genes: KQC40735.1
   Note: Reaction included by getModelFromHomology

294. MLCL (1-18:0, 2-16:1, 4-16:1):PC (1-18:0, 2-16:1) acyltransferase, mitochondrial membrane, EC 2.3.1.23
   monolysocardiolipin (1-18:0, 2-16:1, 4-16:1) + phosphatidylcholine (1-18:0, 2-16:1) ⇌ cardiolipin (1-18:0, 2-16:1, 3-16:1, 4-16:1) + 1-acylglycerophosphocholine (18:0)  (mitochondrial membrane)
   Genes: KQC40735.1
   Note: Reaction included by getModelFromHomology

295. MLCL (1-16:0, 2-16:1, 4-18:1):PC (1-18:0, 2-18:1) acyltransferase, mitochondrial membrane, EC 2.3.1.23
   monolysocardiolipin (1-16:0, 2-16:1, 4-18:1) + phosphatidylcholine (1-18:0, 2-18:1) ⇌ 1-acylglycerophosphocholine (18:0) + cardiolipin (1-16:0, 2-16:1, 3-18:1, 4-18:1)  (mitochondrial membrane)
   Genes: KQC40735.1
   Note: Reaction included by getModelFromHomology

296. MLCL (1-16:1, 2-16:1, 4-18:1):PC (1-18:0, 2-18:1) acyltransferase, mitochondrial membrane, EC 2.3.1.23
   monolysocardiolipin (1-16:1, 2-16:1, 4-18:1) + phosphatidylcholine (1-18:0, 2-18:1) ⇌ 1-acylglycerophosphocholine (18:0) + cardiolipin (1-16:1, 2-16:1, 3-18:1, 4-18:1)  (mitochondrial membrane)
   Genes: KQC40735.1
   Note: Reaction included by getModelFromHomology

297. MLCL (1-18:0, 2-16:1, 4-16:1):PC (1-18:0, 2-18:1) acyltransferase, mitochondrial membrane, EC 2.3.1.23
   monolysocardiolipin (1-18:0, 2-16:1, 4-16:1) + phosphatidylcholine (1-18:0, 2-18:1) ⇌ cardiolipin (1-18:0, 2-16:1, 3-18:1, 4-16:1) + 1-acylglycerophosphocholine (18:0)  (mitochondrial membrane)
   Genes: KQC40735.1
   Note: Reaction included by getModelFromHomology

298. CL (1-18:0, 2-16:1, 3-18:1, 4-16:1) phospholipase (1-position), mitochondrial membrane, EC 3.5.1.-
   H2O + cardiolipin (1-18:0, 2-16:1, 3-18:1, 4-16:1) → H+ + monolysocardiolipin (2-16:1, 3-18:1, 4-16:1) + stearate  (mitochondrial membrane)
   Genes: KQC43780.1
   Note: Reaction included by getModelFromHomology

299. MLCL (1-18:0, 2-16:1, 4-16:1):PC (1-16:0, 2-18:1) acyltransferase, mitochondrial membrane, EC 2.3.1.23
   monolysocardiolipin (1-18:0, 2-16:1, 4-16:1) + phosphatidylcholine (1-16:0, 2-18:1) ⇌ cardiolipin (1-18:0, 2-16:1, 3-18:1, 4-16:1) + 1-acylglycerophosphocholine (16:0)  (mitochondrial membrane)
   Genes: KQC40735.1
   Note: Reaction included by getModelFromHomology

300. MLCL (1-18:0, 2-16:1, 4-16:1):PC (1-16:1, 2-18:1) acyltransferase, mitochondrial membrane, EC 2.3.1.23
   monolysocardiolipin (1-18:0, 2-16:1, 4-16:1) + phosphatidylcholine (1-16:1, 2-18:1) ⇌ cardiolipin (1-18:0, 2-16:1, 3-18:1, 4-16:1) + 1-acylglycerophosphocholine (16:1)  (mitochondrial membrane)
   Genes: KQC40735.1
   Note: Reaction included by getModelFromHomology

301. MLCL (1-18:0, 2-16:1, 4-16:1):PC (1-18:1, 2-18:1) acyltransferase, mitochondrial membrane, EC 2.3.1.23
   monolysocardiolipin (1-18:0, 2-16:1, 4-16:1) + phosphatidylcholine (1-18:1, 2-18:1) ⇌ cardiolipin (1-18:0, 2-16:1, 3-18:1, 4-16:1) + 1-acylglycerophosphocholine (18:1)  (mitochondrial membrane)
   Genes: KQC40735.1
   Note: Reaction included by getModelFromHomology

302. MLCL (1-18:0, 2-16:1, 4-18:1):PC (1-18:1, 2-16:1) acyltransferase, mitochondrial membrane, EC 2.3.1.23
   monolysocardiolipin (1-18:0, 2-16:1, 4-18:1) + phosphatidylcholine (1-18:1, 2-16:1) ⇌ cardiolipin (1-18:0, 2-16:1, 3-16:1, 4-18:1) + 1-acylglycerophosphocholine (18:1)  (mitochondrial membrane)
   Genes: KQC40735.1
   Note: Reaction included by getModelFromHomology

303. CL (1-18:0, 2-16:1, 3-16:1, 4-18:1) phospholipase (1-position), mitochondrial membrane, EC 3.5.1.-
   H2O + cardiolipin (1-18:0, 2-16:1, 3-16:1, 4-18:1) → H+ + monolysocardiolipin (2-16:1, 3-16:1, 4-18:1) + stearate  (mitochondrial membrane)
   Genes: KQC43780.1
   Note: Reaction included by getModelFromHomology

304. MLCL (1-18:0, 2-16:1, 4-18:1):PC (1-16:0, 2-16:1) acyltransferase, mitochondrial membrane, EC 2.3.1.23
   monolysocardiolipin (1-18:0, 2-16:1, 4-18:1) + phosphatidylcholine (1-16:0, 2-16:1) ⇌ cardiolipin (1-18:0, 2-16:1, 3-16:1, 4-18:1) + 1-acylglycerophosphocholine (16:0)  (mitochondrial membrane)
   Genes: KQC40735.1
   Note: Reaction included by getModelFromHomology

305. MLCL (1-18:0, 2-16:1, 4-18:1):PC (1-16:1, 2-16:1) acyltransferase, mitochondrial membrane, EC 2.3.1.23
   monolysocardiolipin (1-18:0, 2-16:1, 4-18:1) + phosphatidylcholine (1-16:1, 2-16:1) ⇌ cardiolipin (1-18:0, 2-16:1, 3-16:1, 4-18:1) + 1-acylglycerophosphocholine (16:1)  (mitochondrial membrane)
   Genes: KQC40735.1
   Note: Reaction included by getModelFromHomology

306. MLCL (1-18:0, 2-16:1, 4-18:1):PC (1-18:0, 2-16:1) acyltransferase, mitochondrial membrane, EC 2.3.1.23
   monolysocardiolipin (1-18:0, 2-16:1, 4-18:1) + phosphatidylcholine (1-18:0, 2-16:1) ⇌ cardiolipin (1-18:0, 2-16:1, 3-16:1, 4-18:1) + 1-acylglycerophosphocholine (18:0)  (mitochondrial membrane)
   Genes: KQC40735.1
   Note: Reaction included by getModelFromHomology

307. MLCL (1-18:0, 2-16:1, 4-18:1):PC (1-18:0, 2-18:1) acyltransferase, mitochondrial membrane, EC 2.3.1.23
   monolysocardiolipin (1-18:0, 2-16:1, 4-18:1) + phosphatidylcholine (1-18:0, 2-18:1) ⇌ 1-acylglycerophosphocholine (18:0) + cardiolipin (1-18:0, 2-16:1, 3-18:1, 4-18:1)  (mitochondrial membrane)
   Genes: KQC40735.1
   Note: Reaction included by getModelFromHomology

308. MLCL (1-18:1, 2-16:1, 4-18:1):PC (1-18:0, 2-18:1) acyltransferase, mitochondrial membrane, EC 2.3.1.23
   monolysocardiolipin (1-18:1, 2-16:1, 4-18:1) + phosphatidylcholine (1-18:0, 2-18:1) ⇌ 1-acylglycerophosphocholine (18:0) + cardiolipin (1-18:1, 2-16:1, 3-18:1, 4-18:1)  (mitochondrial membrane)
   Genes: KQC40735.1
   Note: Reaction included by getModelFromHomology

309. MLCL (1-16:0, 2-18:1, 4-16:1):PC (1-18:0, 2-16:1) acyltransferase, mitochondrial membrane, EC 2.3.1.23
   monolysocardiolipin (1-16:0, 2-18:1, 4-16:1) + phosphatidylcholine (1-18:0, 2-16:1) ⇌ cardiolipin (1-16:0, 2-18:1, 3-16:1, 4-16:1) + 1-acylglycerophosphocholine (18:0)  (mitochondrial membrane)
   Genes: KQC40735.1
   Note: Reaction included by getModelFromHomology

310. CL (1-16:0, 2-18:1, 3-16:1, 4-16:1) phospholipase (1-position), mitochondrial membrane, EC 3.5.1.-
   H2O + cardiolipin (1-16:0, 2-18:1, 3-16:1, 4-16:1) → H+ + palmitate + monolysocardiolipin (2-18:1, 3-16:1, 4-16:1)  (mitochondrial membrane)
   Genes: KQC43780.1
   Note: Reaction included by getModelFromHomology

311. MLCL (2-18:1, 3-16:1, 4-16:1):PC (1-16:0, 2-18:1) acyltransferase, mitochondrial membrane, EC 2.3.1.23
   monolysocardiolipin (2-18:1, 3-16:1, 4-16:1) + phosphatidylcholine (1-16:0, 2-18:1) ⇌ 1-acylglycerophosphocholine (16:0) + cardiolipin (1-18:1, 2-18:1, 3-16:1, 4-16:1)  (mitochondrial membrane)
   Genes: KQC40735.1
   Note: Reaction included by getModelFromHomology

312. MLCL (2-18:1, 3-16:0, 4-16:1):PC (1-16:0, 2-18:1) acyltransferase, mitochondrial membrane, EC 2.3.1.23
   monolysocardiolipin (2-18:1, 3-16:0, 4-16:1) + phosphatidylcholine (1-16:0, 2-18:1) ⇌ 1-acylglycerophosphocholine (16:0) + cardiolipin (1-18:1, 2-18:1, 3-16:0, 4-16:1)  (mitochondrial membrane)
   Genes: KQC40735.1
   Note: Reaction included by getModelFromHomology

313. MLCL (2-18:1, 3-18:0, 4-16:1):PC (1-16:0, 2-18:1) acyltransferase, mitochondrial membrane, EC 2.3.1.23
   monolysocardiolipin (2-18:1, 3-18:0, 4-16:1) + phosphatidylcholine (1-16:0, 2-18:1) ⇌ 1-acylglycerophosphocholine (16:0) + cardiolipin (1-18:1, 2-18:1, 3-18:0, 4-16:1)  (mitochondrial membrane)
   Genes: KQC40735.1
   Note: Reaction included by getModelFromHomology

314. MLCL (2-18:1, 3-18:1, 4-16:1):PC (1-16:0, 2-18:1) acyltransferase, mitochondrial membrane, EC 2.3.1.23
   monolysocardiolipin (2-18:1, 3-18:1, 4-16:1) + phosphatidylcholine (1-16:0, 2-18:1) ⇌ 1-acylglycerophosphocholine (16:0) + cardiolipin (1-18:1, 2-18:1, 3-18:1, 4-16:1)  (mitochondrial membrane)
   Genes: KQC40735.1
   Note: Reaction included by getModelFromHomology

315. MLCL (2-18:1, 3-16:0, 4-18:1):PC (1-16:0, 2-18:1) acyltransferase, mitochondrial membrane, EC 2.3.1.23
   monolysocardiolipin (2-18:1, 3-16:0, 4-18:1) + phosphatidylcholine (1-16:0, 2-18:1) ⇌ 1-acylglycerophosphocholine (16:0) + cardiolipin (1-18:1, 2-18:1, 3-16:0, 4-18:1)  (mitochondrial membrane)
   Genes: KQC40735.1
   Note: Reaction included by getModelFromHomology

316. MLCL (2-18:1, 3-16:1, 4-18:1):PC (1-16:0, 2-18:1) acyltransferase, mitochondrial membrane, EC 2.3.1.23
   monolysocardiolipin (2-18:1, 3-16:1, 4-18:1) + phosphatidylcholine (1-16:0, 2-18:1) ⇌ 1-acylglycerophosphocholine (16:0) + cardiolipin (1-18:1, 2-18:1, 3-16:1, 4-18:1)  (mitochondrial membrane)
   Genes: KQC40735.1
   Note: Reaction included by getModelFromHomology

317. MLCL (1-16:0, 2-16:1, 4-18:1):PC (1-16:0, 2-18:1) acyltransferase, mitochondrial membrane, EC 2.3.1.23
   monolysocardiolipin (1-16:0, 2-16:1, 4-18:1) + phosphatidylcholine (1-16:0, 2-18:1) ⇌ 1-acylglycerophosphocholine (16:0) + cardiolipin (1-16:0, 2-16:1, 3-18:1, 4-18:1)  (mitochondrial membrane)
   Genes: KQC40735.1
   Note: Reaction included by getModelFromHomology

318. MLCL (1-16:1, 2-16:1, 4-18:1):PC (1-16:0, 2-18:1) acyltransferase, mitochondrial membrane, EC 2.3.1.23
   monolysocardiolipin (1-16:1, 2-16:1, 4-18:1) + phosphatidylcholine (1-16:0, 2-18:1) ⇌ 1-acylglycerophosphocholine (16:0) + cardiolipin (1-16:1, 2-16:1, 3-18:1, 4-18:1)  (mitochondrial membrane)
   Genes: KQC40735.1
   Note: Reaction included by getModelFromHomology

319. MLCL (1-18:0, 2-16:1, 4-18:1):PC (1-16:0, 2-18:1) acyltransferase, mitochondrial membrane, EC 2.3.1.23
   monolysocardiolipin (1-18:0, 2-16:1, 4-18:1) + phosphatidylcholine (1-16:0, 2-18:1) ⇌ 1-acylglycerophosphocholine (16:0) + cardiolipin (1-18:0, 2-16:1, 3-18:1, 4-18:1)  (mitochondrial membrane)
   Genes: KQC40735.1
   Note: Reaction included by getModelFromHomology

320. MLCL (1-18:1, 2-16:1, 4-18:1):PC (1-16:0, 2-18:1) acyltransferase, mitochondrial membrane, EC 2.3.1.23
   monolysocardiolipin (1-18:1, 2-16:1, 4-18:1) + phosphatidylcholine (1-16:0, 2-18:1) ⇌ 1-acylglycerophosphocholine (16:0) + cardiolipin (1-18:1, 2-16:1, 3-18:1, 4-18:1)  (mitochondrial membrane)
   Genes: KQC40735.1
   Note: Reaction included by getModelFromHomology

321. MLCL (1-16:0, 2-18:1, 4-16:1):PC (1-16:0, 2-16:1) acyltransferase, mitochondrial membrane, EC 2.3.1.23
   monolysocardiolipin (1-16:0, 2-18:1, 4-16:1) + phosphatidylcholine (1-16:0, 2-16:1) ⇌ cardiolipin (1-16:0, 2-18:1, 3-16:1, 4-16:1) + 1-acylglycerophosphocholine (16:0)  (mitochondrial membrane)
   Genes: KQC40735.1
   Note: Reaction included by getModelFromHomology

322. MLCL (1-16:0, 2-18:1, 4-16:1):PC (1-16:1, 2-16:1) acyltransferase, mitochondrial membrane, EC 2.3.1.23
   monolysocardiolipin (1-16:0, 2-18:1, 4-16:1) + phosphatidylcholine (1-16:1, 2-16:1) ⇌ cardiolipin (1-16:0, 2-18:1, 3-16:1, 4-16:1) + 1-acylglycerophosphocholine (16:1)  (mitochondrial membrane)
   Genes: KQC40735.1
   Note: Reaction included by getModelFromHomology

323. MLCL (1-16:0, 2-18:1, 4-16:1):PC (1-18:1, 2-16:1) acyltransferase, mitochondrial membrane, EC 2.3.1.23
   monolysocardiolipin (1-16:0, 2-18:1, 4-16:1) + phosphatidylcholine (1-18:1, 2-16:1) ⇌ cardiolipin (1-16:0, 2-18:1, 3-16:1, 4-16:1) + 1-acylglycerophosphocholine (18:1)  (mitochondrial membrane)
   Genes: KQC40735.1
   Note: Reaction included by getModelFromHomology

324. MLCL (1-18:0, 2-16:1, 4-18:1):PC (1-18:1, 2-18:1) acyltransferase, mitochondrial membrane, EC 2.3.1.23
   monolysocardiolipin (1-18:0, 2-16:1, 4-18:1) + phosphatidylcholine (1-18:1, 2-18:1) ⇌ 1-acylglycerophosphocholine (18:1) + cardiolipin (1-18:0, 2-16:1, 3-18:1, 4-18:1)  (mitochondrial membrane)
   Genes: KQC40735.1
   Note: Reaction included by getModelFromHomology

325. MLCL (1-18:1, 2-16:1, 4-18:1):PC (1-18:1, 2-18:1) acyltransferase, mitochondrial membrane, EC 2.3.1.23
   monolysocardiolipin (1-18:1, 2-16:1, 4-18:1) + phosphatidylcholine (1-18:1, 2-18:1) ⇌ 1-acylglycerophosphocholine (18:1) + cardiolipin (1-18:1, 2-16:1, 3-18:1, 4-18:1)  (mitochondrial membrane)
   Genes: KQC40735.1
   Note: Reaction included by getModelFromHomology

326. MLCL (1-16:0, 2-18:1, 4-16:1):PC (1-18:1, 2-18:1) acyltransferase, mitochondrial membrane, EC 2.3.1.23
   monolysocardiolipin (1-16:0, 2-18:1, 4-16:1) + phosphatidylcholine (1-18:1, 2-18:1) ⇌ cardiolipin (1-16:0, 2-18:1, 3-18:1, 4-16:1) + 1-acylglycerophosphocholine (18:1)  (mitochondrial membrane)
   Genes: KQC40735.1
   Note: Reaction included by getModelFromHomology

Subsystem: Glycerophospholipid metabolism